Squalene and cholesterol synthesis in Streptococcus pneumoniae GA44386
Subsystem of AGORA2 Streptococcus pneumoniae GA44386, a genome-scale metabolic model of Streptococcus pneumoniae GA44386, version 2.01. It holds 5 reactions and 5 genes.

- CoA + H+ + Hydroxymethylglutaryl-CoA <-> Acetoacetyl-CoA + Acetyl-CoA + H2O in the cytosol. Hydroxymethylglutaryl CoA synthase (EC 2.3.3.10), encoded by CN34_RS11650.
- ATP + (R)-mevalonate -> (R)-5-phosphonatomevalonate(3-) + ADP + H+ in the cytosol. Mevalonate Kinase (ATP) Cytosol, encoded by CN34_RS05300.
- (R)-5-phosphonatomevalonate(3-) + ATP -> (R)-5-Diphosphomevalonate + ADP in the cytosol. Phosphomevalonate Kinase, Cytosol, encoded by CN34_RS05310.
- (R)-5-Diphosphomevalonate + ATP -> ADP + CO2 + Isopentenyl diphosphate + phosphate in the cytosol. Diphosphomevalonate Decarboxylase, Cytosol, encoded by CN34_RS05305.
- Isopentenyl diphosphate <-> Dimethylallyl diphosphate in the cytosol. Isopentenyl-Diphosphate D-Isomerase (EC 5.3.3.2), encoded by CN34_RS05315.

Genes: CN34_RS05305, CN34_RS11650, CN34_RS05315, CN34_RS05300, CN34_RS05310